Pseudomonas_aeruginosa_PA7_SEED_model (liaochen1988/Source_code_for_Pseudomonas_Metabolomics_Paper): alpha-Linolenic acid metabolism
Organism: Pseudomonas paraeruginosa PA7
3 reactions and 6 genes.
The model file names no subsystems; reactions are grouped by the subsystem or pathway that their identifiers have in BiGG, VMH, KEGG or MetaCyc, so a group may be only a fragment of its pathway.

reaction | equation | compartment | EC | gene rule | PMID
rxn07680_c0: rxn07680 | NAD + 3-Hydroxy-OPC8-CoA <-> NADH + H+ + 3-Oxo-OPC8-CoA | cytosol_0 | 1.1.1.211, 1.1.1.35 | fig|287.6657.peg.3515 or fig|287.6657.peg.3593 or fig|287.6657.peg.2636 or fig|287.6657.peg.4367 or fig|287.6657.peg.5835 or fig|287.6657.peg.2105 | -
rxn07688_c0: rxn07688 | NAD + 3-Hydroxy-OPC4-CoA <-> NADH + H+ + 3-Oxo-OPC4-CoA | cytosol_0 | 1.1.1.211, 1.1.1.35 | fig|287.6657.peg.2636 or fig|287.6657.peg.4367 or fig|287.6657.peg.5835 or fig|287.6657.peg.2105 or fig|287.6657.peg.3515 or fig|287.6657.peg.3593 | -
rxn07684_c0: rxn07684 | NAD + 3-Hydroxy-OPC6-CoA <-> NADH + H+ + 3-Oxo-OPC6-CoA | cytosol_0 | 1.1.1.211, 1.1.1.35 | fig|287.6657.peg.5835 or fig|287.6657.peg.2105 or fig|287.6657.peg.2636 or fig|287.6657.peg.4367 or fig|287.6657.peg.3593 or fig|287.6657.peg.3515 | -